Transport Inner Membrane in an organism or community that the file does not name
Subsystem of iECs_1301 (pascalaldo/bigg_models_data), a genome-scale metabolic model of an organism or community that the file does not name. It holds 5 reactions and 2 genes.

reaction | equation | compartment | EC | gene rule | PMID
Tartrate facilitated transport periplasm | L-tartrate [periplasm] <=> L-tartrate [cytosol] | several | - | - | -
Aminoimidazole riboside facilitated transport periplasm | Aminoimidazole-riboside [periplasm] <=> Aminoimidazole-riboside [cytosol] | several | - | - | -
L cystine uptake via ABC system periplasm | L-Cystine [periplasm] + ATP [cytosol] + H2O [cytosol] => L-Cystine [cytosol] + Phosphate [cytosol] + H+ [cytosol] + ADP [cytosol] | several | 3.6.3.21 | - | -
Oxaloacetate transport via proton symport 2 H  periplasm | Oxaloacetate [periplasm] + 2 H+ [periplasm] => Oxaloacetate [cytosol] + 2 H+ [cytosol] | several | - | ECs4408 | -
4 hydroxyphenylacetate transport in via proton symport periplasm | 4-Hydroxyphenylacetate [periplasm] + H+ [periplasm] => H+ [cytosol] + 4-Hydroxyphenylacetate [cytosol] | several | - | ECs3134 | -